Membrane bioenergetics in an organism or community that the file does not name
Subsystem of SRR9206312.asm1 (Gibbons-Lab/2021_microbiome_course_data), a genome-scale metabolic model of an organism or community that the file does not name. It holds 4 reactions and 4 genes.
The model file names no subsystems; reactions are grouped by the subsystem or pathway that their identifiers have in BiGG, VMH, KEGG or MetaCyc, so a group may be only a fragment of its pathway.

reaction | equation | compartment | EC | gene rule | PMID
FMNRy: FMN reductase  NADPH dependent | FMN C17H19N4O9P + H+ + NADPH => Flavin mononucleotide reduced C17H21N4O9P + NADP+ | cytosol | - | k141_119_95 | -
CYTB_B2: Menaquinol oxidase  71 protons | 2 H+ [cytosol] + Menaquinol 7 [cytosol] + 0.5 O2 [cytosol] => H2O [cytosol] + 2 H+ [extracellular space] + Menaquinone 7 [cytosol] | several | - | k141_58_64 | -
NADH4: NADH dehydrogenase  Menaquinone 7  no proton | H+ + Menaquinone 7 + NADH => Menaquinol 7 + NAD+ | cytosol | - | k141_91_44 | -
NTR3B: Nitrate reductase | 2 H+ [cytosol] + Menaquinol 7 [cytosol] + Nitrate [cytosol] => H2O [cytosol] + 2 H+ [extracellular space] + Menaquinone 7 [cytosol] + Nitrite [cytosol] | several | - | k141_87_7 | -